Pathway: Novobiocin biosynthesis - Acinetobacter sp. LoGeW2-3
KEGG pathway acig00401
Organism: Acinetobacter sp. LoGeW2-3 (Prokaryotes > Bacteria > other Gammaproteobacteria > Acinetobacter)
The steps and any description are KEGG's general ones. This genome's genes are matched to them by orthology.
Only part of this genome's gene assignments is listed here.
Class: Metabolism > Biosynthesis of other secondary metabolites

Reactions
L-Tyrosine <=> 3-(4-Hydroxyphenyl)pyruvate. L-Tyrosine + 2-Oxoglutarate <=> 3-(4-Hydroxyphenyl)pyruvate + L-Glutamate (R00734, EC 2.6.1.1, 2.6.1.57, 2.6.1.9). Catalysed by aspartate aminotransferase: BS636_10055; histidinol-phosphate aminotransferase: BS636_08135, BS636_10600; aromatic-amino-acid transaminase: BS636_01405.
